Urea cycle in Streptococcus agalactiae BSU178
Subsystem of AGORA2 Streptococcus agalactiae BSU178, a genome-scale metabolic model of Streptococcus agalactiae BSU178, version 2.01. It holds 5 reactions and 6 genes.

- L-Glutamate 5-semialdehyde → 1-Pyrroline-5-carboxylate + Water + proton in the cytosol. L-Glutamate 5-Semialdehyde Dehydratase (Spontaneous), no gene assigned.
- L-arginine + Glycine ⇌ guanidinoacetic acid + Ornithine in the cytosol. Glycine Amidinotransferase, Cytosolic (EC 2.1.4.1), encoded by SAG0104_RS121440 or fsa or SAG0104_RS121585 or SAG0104_RS114445.
- Carbamoyl phosphate + Ornithine ⇌ L-citrulline + proton + hydrogenphosphate in the cytosol. ornithine carbamoyltransferase (EC 2.1.3.3), encoded by 1154829.3.1524_21.peg or 1154829.3.1707_21.peg.
- proton + Ornithine → Carbon dioxide + Putrescine in the cytosol. Ornithine Decarboxylase (EC 4.1.1.17), no gene assigned.
- S-Adenosylmethioninamine + Putrescine → 5-Methylthioadenosine + proton + Spermidine in the cytosol. Spermidine Synthase (EC 2.5.1.16), no gene assigned.

Genes: SAG0104_RS121440, fsa, SAG0104_RS121585, SAG0104_RS114445, 1154829.3.1524_21.peg, 1154829.3.1707_21.peg